iQY1018 (faepimnipa/GEMs_bacteria): Tyrosine metabolism
Organism: an organism or community that the file does not name
3 reactions and 3 genes.
The model file names no subsystems; reactions are grouped by the subsystem or pathway that their identifiers have in BiGG, VMH, KEGG or MetaCyc, so a group may be only a fragment of its pathway.

1. Homogentisate:oxygen 1,2-oxidoreductase (decyclizing), EC 1.13.11.5
   O2 + Homogentisate => H+ + 4-Maleylacetoacetate  (cytosol)
   Genes: PST_0870

2. 4-Maleylacetoacetate cis-trans-isomerase, EC 5.2.1.2
   4-Maleylacetoacetate <=> Fumarylacetoacetate  (cytosol)
   Genes: PST_0872

3. 4-Fumarylacetoacetate fumarylhydrola, EC 3.7.1.2
   H2O + Fumarylacetoacetate => H+ + Fumarate + Acetoacetate  (cytosol)
   Genes: PST_0400

Genes: PST_0870, PST_0872, PST_0400